Cardiolipin Biosynthesis CL(16:1(9Z)/20:2(11Z,14Z)/18:2(9Z,12Z)/20:4(5Z,8Z,11Z,14Z)) (SMP0284983)

Organism: Mus musculus
Category: Metabolite Pathway / Metabolic

Description:
Cardiolipin (CL) is an important component of the inner mitochondrial membrane where it constitutes about 20% of the total lipid composition. It is essential for the optimal function of numerous enzymes that are involved in mitochondrial energy metabolism (Wikipedia). Cardiolipin biosynthesis occurs mainly in the mitochondria, but there also exists an alternative synthesis route for CDP-diacylglycerol that takes place in the endoplasmic reticulum. This second route may supplement this pathway. All membrane-localized enzymes are coloured dark green in the image. First, dihydroxyacetone phosphate (or glycerone phosphate) from glycolysis is used by the cytosolic enzyme glycerol-3-phosphate dehydrogenase [NAD(+)] to synthesize sn-glycerol 3-phosphate. Second, the mitochondrial outer membrane enzyme glycerol-3-phosphate acyltransferase esterifies an acyl-group to the sn-1 position of sn-glycerol 3-phosphate to form 1-acyl-sn-glycerol 3-phosphate (lysophosphatidic acid or LPA). Third, the enzyme 1-acyl-sn-glycerol-3-phosphate acyltransferase converts LPA into phosphatidic acid (PA or 1,2-diacyl-sn-glycerol 3-phosphate) by esterifying an acyl-group to the sn-2 position of the glycerol backbone. PA is then transferred to the inner mitochondrial membrane to continue cardiolipin synthesis. Fourth, magnesium-dependent phosphatidate cytidylyltransferase catalyzes the conversion of PA into CDP-diacylglycerol. Fifth, CDP-diacylglycerol--glycerol-3-phosphate 3-phosphatidyltransferase synthesizes phosphatidylglycerophosphate (PGP). Sixth, phosphatidylglycerophosphatase and protein-tyrosine phosphatase dephosphorylates PGP to form phosphatidylglycerol (PG). Last, cardiolipin synthase catalyzes the synthesis of cardiolipin by transferring a phosphatidyl group from a second CDP-diacylglycerol to PG. It requires a divalent metal cation cofactor.

Proteins:
Glycerol-3-phosphate dehydrogenase [NAD(+)], cytoplasmic (Gpd1, P13707); Glycerol-3-phosphate dehydrogenase [NAD(+)], cytoplasmic (Gpd1, Q5DTS5); 1-Acyl-sn-glycerol-3-phosphate acyltransferase epsilon (Agpat5, Q9D1E8); 1-acyl-sn-glycerol-3-phosphate acyltransferase epsilon (Agpat5, Q8CGN6); Phosphatidate cytidylyltransferase 2 (Cds2, Q99L43); Phosphatidate cytidylyltransferase 2 (Cds2, Q6NSU1); CDP-diacylglycerol--glycerol-3-phosphate 3-phosphatidyltransferase, mitochondrial (Pgs1, Q8BHF7); CDP-diacylglycerol--glycerol-3-phosphate 3-phosphatidyltransferase, mitochondrial (Pgs1, Q8R4R7); Phosphatidylglycerophosphatase and protein-tyrosine phosphatase 1 (Ptpmt1, Q66GT5); Phosphatidylglycerophosphatase and protein-tyrosine phosphatase 1 (Ptpmt1, Q9D622); Glycerol-3-phosphate acyltransferase; Cardiolipin synthase

Genes in the diagram:
Gpam, Crls1

Metabolites:
CDP-DG(18:2(9Z,12Z)/20:4(5Z,8Z,11Z,14Z)); Coenzyme A; Cytidine monophosphate; Cytidine triphosphate; Dihydroxyacetone phosphate; Eicosadienoyl-CoA; Glycerol 3-phosphate; Hydrogen Ion; LysoPA(16:1(9Z)/0:0); NAD; NADH; PA(16:1(9Z)/20:2(11Z,14Z)); PG(16:0/16:0); Phosphate; Pyrophosphate; Water

Reactions among these elements:
1. Dihydroxyacetone phosphate + NADH => Glycerol 3-phosphate + NAD; catalysed by Glycerol-3-phosphate dehydrogenase [NAD(+)], cytoplasmic (Gpd1)
2. LysoPA(16:1(9Z)/0:0) + Eicosadienoyl-CoA => Coenzyme A + PA(16:1(9Z)/20:2(11Z,14Z)); catalysed by 1-Acyl-sn-glycerol-3-phosphate acyltransferase epsilon

References:
PMID 3027100, PMID 3755721, PMID 3015943, PMID 1721057, PMID 16682971, PMID 16141072